One subsystem of 561180.13 (emmamglass/ProbioticsAndWomensHealth), a genome-scale metabolic model of Bifidobacterium gallicum DSM 20093 = LMG 11596: 10 reactions and 15 genes.
The model file names no subsystems; reactions are grouped by the subsystem or pathway that their identifiers have in BiGG, VMH, KEGG or MetaCyc, so a group may be only a fragment of its pathway.
Identifiers like bpsc:BBPC_1030 are KEGG genes, often of other species, which seem to stand in for this genome's matching genes.

- Glycerol-3-phosphate + H2O → Glycerol + Phosphate in the cytosol. Sn-Glycerol-3-Phosphate Phosphohydrolase (EC 3.1.3.21), encoded by bpsc:BBPC_1030 or goq:ACH46_11765.
- Glycerol + NAD ⇌ Glycerone + NADH + H+ in the cytosol. Glycerol:Nad+ 2-Oxidoreductase (EC 1.1.1.6), encoded by tfr:BR63_18785.
- Glyceride + H2O ⇌ Carboxylic acid + H+ + Glycerol in the cytosol. Monoacylglycerol Acylhydrolase (EC 3.1.1.23, 3.1.1.79), encoded by det:DET0149 or lgn:ABM34_02295.
- H2O + 1,2-Diacyl-sn-glycerol ⇌ Carboxylic acid + H+ + Glyceride in the cytosol. Diacylglycerol Acylhydrolase (EC 3.1.1.3, 3.1.1.79), encoded by wei:EQG49_04130.
- Triglyceride + H2O ⇌ 1,2-Diacyl-sn-glycerol + Fatty acid + H+ in the cytosol. Triacylglycerol acylhydrolase (EC 3.1.1.3), encoded by wei:EQG49_04130.
- D-Glyceraldehyde + H2O + NAD → Glycerate + NADH + 2 H+ in the cytosol. D-Glyceraldehyde:Nad+ Oxidoreductase (EC 1.2.1.3), encoded by gpa:GPA_08070.
- Diglucosyl-diacylglycerol + Phosphatidylglycerol ⇌ Glycerophosphoglycoglycerolipid + 1,2-Diacyl-sn-glycerol in the cytosol. Phosphatidylglycerol:Membrane-Derived-Oligosaccharide-D-Glucose Glycerophosphotransferase (EC 2.7.8.20), encoded by orn:DV701_17895 or lcr:LCRIS_00447 or mps:MPTP_1172.
- UDP-glucose + 1,2-Diacyl-sn-glycerol ⇌ Glcbeta1->3acyl2Gro + UDP in the cytosol. UDPglucose:1,2-diacylglycerol 3-D-glucosyltransferase (EC 2.4.1.157, 2.4.1.336), encoded by bpsp:AH67_02740.
- ATP + 1,2-Diacyl-sn-glycerol ⇌ 1,2-diacyl-sn-glycerol 3-phosphate + ADP + H+ in the cytosol. ATP:1,2-diacylglycerol 3-phosphotransferase (EC 2.7.1.107), encoded by bado:BBMN23_0154 or bdn:BBDE_0462 or apr:Apre_0330.
- 2,3-Di-O-acyl-1-O-(6-O-alpha-D-galactosyl-beta-D-galactosyl)-D- glycerol + H2O ⇌ MGDG + alpha-D-Galactose in the cytosol. Digalactosyl-diacylglycerol galactohydrolase (EC 3.2.1.22), encoded by bcho:BcFMB_01830.

Genes: tfr:BR63_18785, bpsc:BBPC_1030, goq:ACH46_11765, bpsp:AH67_02740, det:DET0149, lgn:ABM34_02295, wei:EQG49_04130, bado:BBMN23_0154, bdn:BBDE_0462, apr:Apre_0330, gpa:GPA_08070, orn:DV701_17895, lcr:LCRIS_00447, mps:MPTP_1172, bcho:BcFMB_01830

Subsystem: Glycerolipid metabolism